AGORA2 Enterococcus faecalis 7330257 1: Transport, extracellular (part 1 of 2)
Organism: Enterococcus faecalis 7330257 1
177 reactions and 186 genes.

reaction | equation | compartment | EC | gene rule | PMID
1,5-Diaminopentane (cadaverine) export | 1,5-Diaminopentane [cytosol] -> 1,5-Diaminopentane [extracellular space] | several | - | - | -
2-Oxobutanoate transport via proton symport, reversible | 2-Oxobutanoate [extracellular space] + proton [extracellular space] <-> 2-Oxobutanoate [cytosol] + proton [cytosol] | several | - | - | -
4-aminobenzoic acid transport via proton symport | 4-Aminobenzoate [extracellular space] + proton [extracellular space] -> 4-Aminobenzoate [cytosol] + proton [cytosol] | several | - | - | -
5-Fluorouracil transport via Faciliated Diffusion | 5-Fluorouracil [extracellular space] <-> 5-Fluorouracil [cytosol] | several | - | - | -
Acetaldehyde Reversible Transport | Acetaldehyde [extracellular space] <-> Acetaldehyde [cytosol] | several | - | - | -
N-acetylglucosamine transport via proton symport irreversible | N-acetyl-D-glucosamine [extracellular space] + proton [extracellular space] -> N-acetyl-D-glucosamine [cytosol] + proton [cytosol] | several | - | - | -
N-Acetyl-D-glucosamine transport via PEP:Pyr PTS | N-acetyl-D-glucosamine [extracellular space] + Phosphoenolpyruvate [cytosol] -> N-acetyl-D-glucosamine 6-phosphate(2-) [cytosol] + Pyruvate [cytosol] | several | 2.7.1.69 | Q9W_RS12425 and unknown gene and (Q9W_RS05340 or Q9W_RS13285 or Q9W_RS13280) and (Q9W_RS13285 or Q9W_RS13280 or Q9W_RS05340) | -
Transport of Pyruvate Reversible via Proton Symport | proton [extracellular space] + Pyruvate [extracellular space] <-> proton [cytosol] + Pyruvate [cytosol] | several | - | - | -
R acetoin diffusion | (R)-Acetoin [extracellular space] <-> (R)-Acetoin [cytosol] | several | - | - | -
acetate transporter | Acetate [extracellular space] <-> Acetate [cytosol] | several | - | - | -
adenine transport in via proton symport | Adenine [extracellular space] + proton [extracellular space] -> Adenine [cytosol] + proton [cytosol] | several | - | - | -
Adenosine Transport Cnt3 | Adenosine [extracellular space] + proton [extracellular space] <-> Adenosine [cytosol] + proton [cytosol] | several | - | - | -
Adenosylcobalamin transport via ABC system | Adenosylcobalamin [extracellular space] + ATP [cytosol] + Water [cytosol] -> Adenosylcobalamin [cytosol] + ADP [cytosol] + proton [cytosol] + hydrogenphosphate [cytosol] | several | - | 1151201.3.498_54.peg or 1151201.3.499_56.peg | -
L-alanyl-L-aspartate transport via ABC system | L-alanyl-L-aspartate [extracellular space] + ATP [cytosol] + Water [cytosol] -> ADP [cytosol] + L-alanyl-L-aspartate [cytosol] + proton [cytosol] + hydrogenphosphate [cytosol] | several | - | (Q9W_RS11530 or Q9W_RS15660) or (Q9W_RS15650 or Q9W_RS11540) or (Q9W_RS11535 or Q9W_RS15665) or (Q9W_RS03455 or Q9W_RS17010 or Q9W_RS15565 or Q9W_RS15645 or Q9W_RS11555 or Q9W_RS05330 or Q9W_RS11960 or Q9W_RS10195 or Q9W_RS06700 or Q9W_RS15380) | -
L-alanyl-L-glutamine transport via ABC system | L-alanyl-L-glutamine [extracellular space] + ATP [cytosol] + Water [cytosol] -> ADP [cytosol] + L-alanyl-L-glutamine [cytosol] + proton [cytosol] + hydrogenphosphate [cytosol] | several | - | (Q9W_RS15660 or Q9W_RS11530) or (Q9W_RS15650 or Q9W_RS11540) or (Q9W_RS15665 or Q9W_RS11535) or (Q9W_RS06700 or Q9W_RS15380 or Q9W_RS10195 or Q9W_RS11960 or Q9W_RS05330 or Q9W_RS11555 or Q9W_RS15645 or Q9W_RS15565 or Q9W_RS17010 or Q9W_RS03455) | -
L-alanyl-L-glutamate transport via ABC system | L-alanyl-L-glutamate [extracellular space] + ATP [cytosol] + Water [cytosol] -> ADP [cytosol] + L-alanyl-L-glutamate [cytosol] + proton [cytosol] + hydrogenphosphate [cytosol] | several | - | (Q9W_RS15660 or Q9W_RS11530) or (Q9W_RS15650 or Q9W_RS11540) or (Q9W_RS15665 or Q9W_RS11535) or (Q9W_RS05330 or Q9W_RS11555 or Q9W_RS17010 or Q9W_RS03455 or Q9W_RS15645 or Q9W_RS15565 or Q9W_RS10195 or Q9W_RS06700 or Q9W_RS15380 or Q9W_RS11960) | -
L-alanylglycine transport via ABC system | L-alanylglycine [extracellular space] + ATP [cytosol] + Water [cytosol] -> ADP [cytosol] + L-alanylglycine [cytosol] + proton [cytosol] + hydrogenphosphate [cytosol] | several | - | (Q9W_RS11530 or Q9W_RS15660) or (Q9W_RS11540 or Q9W_RS15650) or (Q9W_RS11535 or Q9W_RS15665) or (Q9W_RS10195 or Q9W_RS15380 or Q9W_RS06700 or Q9W_RS11960 or Q9W_RS05330 or Q9W_RS11555 or Q9W_RS17010 or Q9W_RS03455 or Q9W_RS15645 or Q9W_RS15565) | -
L-alanyl-L-histidine transport via ABC system | L-alanyl-L-histidine [extracellular space] + ATP [cytosol] + Water [cytosol] -> ADP [cytosol] + L-alanyl-L-histidine [cytosol] + proton [cytosol] + hydrogenphosphate [cytosol] | several | - | (Q9W_RS11530 or Q9W_RS15660) or (Q9W_RS11540 or Q9W_RS15650) or (Q9W_RS11535 or Q9W_RS15665) or (Q9W_RS11555 or Q9W_RS05330 or Q9W_RS15565 or Q9W_RS15645 or Q9W_RS03455 or Q9W_RS17010 or Q9W_RS06700 or Q9W_RS15380 or Q9W_RS10195 or Q9W_RS11960) | -
L-alanyl-L-leucine transport via ABC system | L-alanyl-L-leucine [extracellular space] + ATP [cytosol] + Water [cytosol] -> ADP [cytosol] + L-alanyl-L-leucine [cytosol] + proton [cytosol] + hydrogenphosphate [cytosol] | several | - | (Q9W_RS11530 or Q9W_RS15660) or (Q9W_RS11540 or Q9W_RS15650) or (Q9W_RS15665 or Q9W_RS11535) or (Q9W_RS06700 or Q9W_RS15380 or Q9W_RS10195 or Q9W_RS11960 or Q9W_RS05330 or Q9W_RS11555 or Q9W_RS15645 or Q9W_RS15565 or Q9W_RS17010 or Q9W_RS03455) | -
Transport of Alanine via Pat4 | L-alanine [extracellular space] <-> L-alanine [cytosol] | several | - | 1151201.3.52.peg | -
L-alanyl-L-threonine transport via ABC system | L-alanyl-L-threonine [extracellular space] + ATP [cytosol] + Water [cytosol] -> ADP [cytosol] + L-alanyl-L-threonine [cytosol] + proton [cytosol] + hydrogenphosphate [cytosol] | several | - | (Q9W_RS15660 or Q9W_RS11530) or (Q9W_RS15650 or Q9W_RS11540) or (Q9W_RS15665 or Q9W_RS11535) or (Q9W_RS15565 or Q9W_RS15645 or Q9W_RS03455 or Q9W_RS17010 or Q9W_RS11555 or Q9W_RS05330 or Q9W_RS11960 or Q9W_RS06700 or Q9W_RS15380 or Q9W_RS10195) | -
Allatoin transport in via proton symport | Allantoin [extracellular space] + proton [extracellular space] <-> Allantoin [cytosol] + proton [cytosol] | several | - | Q9W_RS16400 or Q9W_RS15175 | -
arbutin transport via PEP:Pyr PTS | Arbutin [extracellular space] + Phosphoenolpyruvate [cytosol] -> Arbutin 6-phosphate [cytosol] + Pyruvate [cytosol] | several | - | (Q9W_RS09615 or Q9W_RS14350 or Q9W_RS05795) and (Q9W_RS09615 or Q9W_RS05795 or Q9W_RS14350) and Q9W_RS12425 and unknown gene and (Q9W_RS09615 or Q9W_RS14350 or Q9W_RS05795) | -
L-arabinose transport via ABC system | L-arabinose [extracellular space] + ATP [cytosol] + Water [cytosol] -> ADP [cytosol] + L-arabinose [cytosol] + proton [cytosol] + hydrogenphosphate [cytosol] | several | 3.6.3.17 | (Q9W_RS08450 and Q9W_RS08445 and Q9W_RS08455) or Q9W_RS11400 | -
L-arginine transport via ABC system | L-arginine [extracellular space] + ATP [cytosol] + Water [cytosol] -> ADP [cytosol] + L-arginine [cytosol] + proton [cytosol] + hydrogenphosphate [cytosol] | several | 3.6.3.21 | 1151201.3.1609_30.peg | -
Y+Lat2 Utilized Transport | L-arginine [extracellular space] + Ornithine [cytosol] <-> L-arginine [cytosol] + Ornithine [extracellular space] | several | - | 1151201.3.2697.peg | -
L arginine transport in via proton symport | L-arginine [extracellular space] + proton [extracellular space] -> L-arginine [cytosol] + proton [cytosol] | several | - | - | -
arsenobetaine transport in via ABC system | Arsenobetaine [extracellular space] + ATP [cytosol] + Water [cytosol] -> ADP [cytosol] + Arsenobetaine [cytosol] + proton [cytosol] + hydrogenphosphate [cytosol] | several | - | Q9W_RS09810 and Q9W_RS09805 and Q9W_RS09810 | -
L-asparagine reversible transport via proton symport | L-asparagine [extracellular space] + proton [extracellular space] <-> L-asparagine [cytosol] + proton [cytosol] | several | - | - | -
L-aspartate reversible transport via proton symport | L-aspartate [extracellular space] + proton [extracellular space] <-> L-aspartate [cytosol] + proton [cytosol] | several | - | - | -
Transport of (R)-3-hydroxybutanoate [extraorganism-cytosol](passive) | (R)-3-hydroxybutyrate [extracellular space] <-> (R)-3-hydroxybutyrate [cytosol] | several | - | Q9W_RS08645 | -
Calcium transport via proton antiport, irreversible | calcium(2+) [extracellular space] + proton [cytosol] -> calcium(2+) [cytosol] + proton [extracellular space] | several | - | - | -
Cob(1)alamin transport via ABC system | ATP [cytosol] + Cob(I)alamin [extracellular space] + Water [cytosol] -> ADP [cytosol] + Cob(I)alamin [cytosol] + proton [cytosol] + hydrogenphosphate [cytosol] | several | 3.6.3.33 | unknown gene and Q9W_RS05945 and Q9W_RS05940 and Q9W_RS05950 | -
Cob(II)alamin transport via ABC system | ATP [cytosol] + Cob(II)alamin [extracellular space] + Water [cytosol] -> ADP [cytosol] + Cob(II)alamin [cytosol] + proton [cytosol] + hydrogenphosphate [cytosol] | several | - | Q9W_RS05950 and Q9W_RS05940 and Q9W_RS05945 | -
cadmium transport out via ABC system | ATP [cytosol] + Cadmium [cytosol] + Water [cytosol] -> ADP [cytosol] + Cadmium [extracellular space] + proton [cytosol] + hydrogenphosphate [cytosol] | several | 3.6.3.3, 3.6.3.46 | Q9W_RS11705 or Q9W_RS09735 or Q9W_RS05125 or Q9W_RS12200 | -
cellobiose transport via PEPPyr PTS | cellobiose [extracellular space] + Phosphoenolpyruvate [cytosol] -> 6-Phospho-beta-D-glucosyl-(1,4)-D-glucose [cytosol] + Pyruvate [cytosol] | several | - | (Q9W_RS10905 and (Q9W_RS05430 or Q9W_RS10930 or Q9W_RS11880 or Q9W_RS10900 or Q9W_RS14240 or Q9W_RS03940)) or (Q9W_RS03935 or Q9W_RS06595 or Q9W_RS10935 or Q9W_RS10910) | -
L-cysteinylglycine transport via ABC system | ATP [cytosol] + L-cysteinylglycine [extracellular space] + Water [cytosol] -> ADP [cytosol] + L-cysteinylglycine [cytosol] + proton [cytosol] + hydrogenphosphate [cytosol] | several | - | (Q9W_RS11530 or Q9W_RS15660) or (Q9W_RS11540 or Q9W_RS15650) or (Q9W_RS15665 or Q9W_RS11535) or (Q9W_RS10195 or Q9W_RS06700 or Q9W_RS15380 or Q9W_RS11960 or Q9W_RS05330 or Q9W_RS11555 or Q9W_RS17010 or Q9W_RS03455 or Q9W_RS15645 or Q9W_RS15565) | -
choline transport via ABC system | ATP [cytosol] + Choline [extracellular space] + Water [cytosol] -> ADP [cytosol] + Choline [cytosol] + proton [cytosol] + hydrogenphosphate [cytosol] | several | - | Q9W_RS11750 and Q9W_RS11745 and Q9W_RS11755 and Q9W_RS11740 | -
Choline ABC transport | ATP [cytosol] + Choline sulfate [extracellular space] + Water [cytosol] -> ADP [cytosol] + Choline sulfate [cytosol] + proton [cytosol] + hydrogenphosphate [cytosol] | several | - | Q9W_RS11740 and Q9W_RS11750 and Q9W_RS11745 and Q9W_RS11755 | -
citrate transport in via proton symport | Citrate [extracellular space] + proton [extracellular space] -> Citrate [cytosol] + proton [cytosol] | several | - | - | -
CO2 Transporter via Diffusion | Carbon dioxide [extracellular space] <-> Carbon dioxide [cytosol] | several | - | - | -
cobalt transport in/out via permease (no H+) | Co2+ [cytosol] <-> Co2+ [extracellular space] | several | - | Q9W_RS11060 | -
L-carnitine transport via ABC system | ATP [cytosol] + L-Carnitine [extracellular space] + Water [cytosol] -> ADP [cytosol] + L-Carnitine [cytosol] + proton [cytosol] + hydrogenphosphate [cytosol] | several | - | Q9W_RS11740 and Q9W_RS11745 and Q9W_RS11755 and Q9W_RS11750 | -
cytosine transport in via proton symport | cytosine [extracellular space] + proton [extracellular space] -> cytosine [cytosol] + proton [cytosol] | several | - | Q9W_RS16400 | -
Crotono-betaine ABC transport | ATP [cytosol] + crotonobetaine [extracellular space] + Water [cytosol] -> ADP [cytosol] + crotonobetaine [cytosol] + proton [cytosol] + hydrogenphosphate [cytosol] | several | - | Q9W_RS09805 and Q9W_RS09810 and Q9W_RS09810 | -
L-cysteine reversible transport via proton symport | L-cysteine [extracellular space] + proton [extracellular space] <-> L-cysteine [cytosol] + proton [cytosol] | several | - | - | -
Gemcitabine (2,2-difluorodeoxycytidine) Purine nucleoside ABC transporter | ATP [cytosol] + Gemcitabine [extracellular space] + Water [cytosol] -> ADP [cytosol] + Gemcitabine [cytosol] + proton [cytosol] + hydrogenphosphate [cytosol] | several | - | 1151201.3.2715_22.peg or 1151201.3.2716_22.peg or 1151201.3.2717_23.peg or 1151201.3.2718_24.peg or 1151201.3.2719_25.peg | -
2,2-Difluorodeoxyuridine export | 2,2-Difluorodeoxyuridine [cytosol] -> 2,2-Difluorodeoxyuridine [extracellular space] | several | - | 1151201.3.2715_22.peg or 1151201.3.2716_22.peg or 1151201.3.2717_23.peg or 1151201.3.2718_24.peg or 1151201.3.2719_25.peg | -
L-Dopa/Dopamine antiport | L-dopa [extracellular space] + Dopamine [cytosol] <-> L-dopa [cytosol] + Dopamine [extracellular space] | several | - | 1151201.3.1852.peg | -
L-Dopa/Dopamine antiport via Na+ and proton | L-dopa [extracellular space] + Dopamine [cytosol] + proton [cytosol] + Sodium [extracellular space] <-> L-dopa [cytosol] + Dopamine [extracellular space] + proton [extracellular space] + Sodium [cytosol] | several | - | 1151201.3.1851.peg | -
Deoxyribose transport via ABC system | ATP [cytosol] + 2-deoxy-D-ribose [extracellular space] + Water [cytosol] -> ADP [cytosol] + 2-deoxy-D-ribose [cytosol] + proton [cytosol] + hydrogenphosphate [cytosol] | several | - | unknown genes and Q9W_RS14990 and unknown gene | -
Ethanolamine transport in via proton symport | Ethanolamine [extracellular space] + proton [extracellular space] -> Ethanolamine [cytosol] + proton [cytosol] | several | - | Q9W_RS05850 | -
ethanol reversible transport via proton symport | Ethanol [extracellular space] + proton [extracellular space] <-> Ethanol [cytosol] + proton [cytosol] | several | - | - | -
5-fluorocytosine transport via Faciliated Diffusion | 5-Fluorocytosine [extracellular space] <-> 5-Fluorocytosine [cytosol] | several | - | - | -
iron (II) transport via ABC system | ATP [cytosol] + Fe2+ [extracellular space] + Water [cytosol] -> ADP [cytosol] + Fe2+ [cytosol] + proton [cytosol] + hydrogenphosphate [cytosol] | several | - | Q9W_RS13640 | -
iron (III) transport via ABC system | ATP [cytosol] + Fe3+ [extracellular space] + Water [cytosol] -> ADP [cytosol] + Fe3+ [cytosol] + proton [cytosol] + hydrogenphosphate [cytosol] | several | 3.6.3.30 | - | -
Ferrichrome transport via ABC module | ATP [cytosol] + Ferrichrome [extracellular space] + Water [cytosol] -> ADP [cytosol] + Ferrichrome [cytosol] + proton [cytosol] + hydrogenphosphate [cytosol] | several | - | (Q9W_RS15575 and (Q9W_RS15585 or Q9W_RS15580) and Q9W_RS15570) or (unknown gene and Q9W_RS17360 and unknown genes | -
Folate Transport by ABCa11 | ATP [cytosol] + Folate [cytosol] + Water [cytosol] -> ADP [cytosol] + Folate [extracellular space] + proton [cytosol] + hydrogenphosphate [cytosol] | several | - | 1151201.3.1564_25.peg | -
Folate secretion | Folate [cytosol] -> Folate [extracellular space] | several | - | - | -
formate transport in via proton symport | Formate [extracellular space] + proton [extracellular space] <-> Formate [cytosol] + proton [cytosol] | several | - | Q9W_RS15515 or Q9W_RS05055 | -
D-fructose transport via PEP:Pyr PTS | D-Fructose [extracellular space] + Phosphoenolpyruvate [cytosol] -> D-Fructose 1-phosphate [cytosol] + Pyruvate [cytosol] | several | - | (Q9W_RS05360 or Q9W_RS05355 or Q9W_RS12395 or Q9W_RS05365) and Q9W_RS12425 and (Q9W_RS05365 or Q9W_RS12395 or Q9W_RS05355) and unknown gene and (Q9W_RS05365 or Q9W_RS12395 or Q9W_RS05355) | -
Transport of D-Fructose via Uniport | D-Fructose [extracellular space] <-> D-Fructose [cytosol] | several | - | - | -
Galactitol transport via PEP:Pyr PTS | galactitol [extracellular space] + Phosphoenolpyruvate [cytosol] -> Galactitol 1-phosphate [cytosol] + Pyruvate [cytosol] | several | - | unknown genes and Q9W_RS12425 and unknown genes | -
D-galactose transport via ABC system | ATP [cytosol] + D-Galactose [extracellular space] + Water [cytosol] -> ADP [cytosol] + D-Galactose [cytosol] + proton [cytosol] + hydrogenphosphate [cytosol] | several | 3.6.3.17 | - | -
D-glucosamine transport via PEP:Pyr PTS | D-Glucosamine [extracellular space] + Phosphoenolpyruvate [cytosol] -> D-Glucosamine 6-phosphate [cytosol] + Pyruvate [cytosol] | several | - | Q9W_RS12425 and unknown gene | -
gbbtn[c] ABC transport | ATP [cytosol] + gamma-butyrobetaine [extracellular space] + Water [cytosol] -> ADP [cytosol] + gamma-butyrobetaine [cytosol] + proton [cytosol] + hydrogenphosphate [cytosol] | several | - | Q9W_RS09810 and Q9W_RS09805 and Q9W_RS09810 | -
D-gluconate transport via proton symport, reversible | D-gluconate [extracellular space] + proton [extracellular space] <-> D-gluconate [cytosol] + proton [cytosol] | several | - | - | -
D-glucose transport via ABC system | ATP [cytosol] + D-glucose [extracellular space] + Water [cytosol] -> ADP [cytosol] + D-glucose [cytosol] + proton [cytosol] + hydrogenphosphate [cytosol] | several | 3.6.3.17 | (Q9W_RS08445 and Q9W_RS08450 and Q9W_RS08455) or Q9W_RS11400 | -
D-glucose transport via PEP:Pyr PTS | D-glucose [extracellular space] + Phosphoenolpyruvate [cytosol] -> D-Glucose 6-phosphate [cytosol] + Pyruvate [cytosol] | several | - | unknown genes and Q9W_RS09035) or (Q9W_RS12425 and unknown genes and Q9W_RS09035) or ((Q9W_RS16850 or Q9W_RS11290) and (Q9W_RS16850 or Q9W_RS11290)) | -
L-glutamine transport via ABC system | ATP [cytosol] + L-glutamine [extracellular space] + Water [cytosol] -> ADP [cytosol] + L-glutamine [cytosol] + proton [cytosol] + hydrogenphosphate [cytosol] | several | 3.6.3.21 | 1151201.3.537_24.peg | -
L-glutamate transport via proton symport, reversible | L-glutamate [extracellular space] + proton [extracellular space] <-> L-glutamate [cytosol] + proton [cytosol] | several | - | Q9W_RS14055 | -
Glycyl-L-asparagine transport via ABC system | ATP [cytosol] + Glycyl-L-asparagine [extracellular space] + Water [cytosol] -> ADP [cytosol] + Glycyl-L-asparagine [cytosol] + proton [cytosol] + hydrogenphosphate [cytosol] | several | - | (Q9W_RS15660 or Q9W_RS11530) or (Q9W_RS11540 or Q9W_RS15650) or (Q9W_RS15665 or Q9W_RS11535) or (Q9W_RS10195 or Q9W_RS15380 or Q9W_RS06700 or Q9W_RS11960 or Q9W_RS11555 or Q9W_RS05330 or Q9W_RS03455 or Q9W_RS17010 or Q9W_RS15565 or Q9W_RS15645) | -
Glycyl-L-aspartate transport via ABC system | ATP [cytosol] + Glycyl-L-aspartate [extracellular space] + Water [cytosol] -> ADP [cytosol] + Glycyl-L-aspartate [cytosol] + proton [cytosol] + hydrogenphosphate [cytosol] | several | - | (Q9W_RS11530 or Q9W_RS15660) or (Q9W_RS15650 or Q9W_RS11540) or (Q9W_RS11535 or Q9W_RS15665) or (Q9W_RS10195 or Q9W_RS06700 or Q9W_RS15380 or Q9W_RS11960 or Q9W_RS05330 or Q9W_RS11555 or Q9W_RS17010 or Q9W_RS03455 or Q9W_RS15645 or Q9W_RS15565) | -
Glycine betaine transport via ABC system | ATP [cytosol] + glycine betaine [extracellular space] + Water [cytosol] -> ADP [cytosol] + glycine betaine [cytosol] + proton [cytosol] + hydrogenphosphate [cytosol] | several | - | (Q9W_RS09810 and Q9W_RS09805 and Q9W_RS09810) or Q9W_RS12605 or Q9W_RS12600 or Q9W_RS09805 | -
Gly-Cys ABC transporter | ATP [cytosol] + Gly-Cys [extracellular space] + Water [cytosol] -> ADP [cytosol] + Gly-Cys [cytosol] + proton [cytosol] + hydrogenphosphate [cytosol] | several | - | (Q9W_RS11530 or Q9W_RS15660) or (Q9W_RS15650 or Q9W_RS11540) or (Q9W_RS15665 or Q9W_RS11535) or (Q9W_RS05330 or Q9W_RS11555 or Q9W_RS17010 or Q9W_RS03455 or Q9W_RS15645 or Q9W_RS15565 or Q9W_RS10195 or Q9W_RS15380 or Q9W_RS06700 or Q9W_RS11960) | -
Glycerol Transport via Channel | Glycerol [cytosol] <-> Glycerol [extracellular space] | several | - | Q9W_RS07040 | -
Glycyl-L-glutamine transport via ABC system | ATP [cytosol] + Glycyl-L-glutamine [extracellular space] + Water [cytosol] -> ADP [cytosol] + Glycyl-L-glutamine [cytosol] + proton [cytosol] + hydrogenphosphate [cytosol] | several | - | (Q9W_RS15660 or Q9W_RS11530) or (Q9W_RS11540 or Q9W_RS15650) or (Q9W_RS11535 or Q9W_RS15665) or (Q9W_RS15380 or Q9W_RS06700 or Q9W_RS10195 or Q9W_RS11960 or Q9W_RS05330 or Q9W_RS11555 or Q9W_RS15645 or Q9W_RS15565 or Q9W_RS17010 or Q9W_RS03455) | -
Glycyl-L-glutamate transport via ABC system | ATP [cytosol] + Glycyl-L-glutamate [extracellular space] + Water [cytosol] -> ADP [cytosol] + Glycyl-L-glutamate [cytosol] + proton [cytosol] + hydrogenphosphate [cytosol] | several | - | (Q9W_RS11530 or Q9W_RS15660) or (Q9W_RS11540 or Q9W_RS15650) or (Q9W_RS15665 or Q9W_RS11535) or (Q9W_RS05330 or Q9W_RS11555 or Q9W_RS17010 or Q9W_RS03455 or Q9W_RS15645 or Q9W_RS15565 or Q9W_RS10195 or Q9W_RS15380 or Q9W_RS06700 or Q9W_RS11960) | -
Transport of Glycylleucine by the Apical Pept1 Amino Acid Transporters | Glycylleucine [extracellular space] + proton [extracellular space] -> Glycylleucine [cytosol] + proton [cytosol] | several | - | (Q9W_RS11530 or Q9W_RS15660) or (Q9W_RS11540 or Q9W_RS15650) or (Q9W_RS11535 or Q9W_RS15665) or (Q9W_RS05330 or Q9W_RS11555 or Q9W_RS17010 or Q9W_RS03455 or Q9W_RS15645 or Q9W_RS15565 or Q9W_RS10195 or Q9W_RS15380 or Q9W_RS06700 or Q9W_RS11960) | -
Glycyl-L-methionine transport via ABC system | ATP [cytosol] + Glycyl-L-methionine [extracellular space] + Water [cytosol] -> ADP [cytosol] + Glycyl-L-methionine [cytosol] + proton [cytosol] + hydrogenphosphate [cytosol] | several | - | (Q9W_RS11530 or Q9W_RS15660) or (Q9W_RS15650 or Q9W_RS11540) or (Q9W_RS11535 or Q9W_RS15665) or (Q9W_RS06700 or Q9W_RS15380 or Q9W_RS10195 or Q9W_RS11960 or Q9W_RS11555 or Q9W_RS05330 or Q9W_RS15565 or Q9W_RS15645 or Q9W_RS03455 or Q9W_RS17010) | -
Glycyl-L-phenylalanine transport via ABC system | ATP [cytosol] + Glycylphenylalanine [extracellular space] + Water [cytosol] -> ADP [cytosol] + Glycylphenylalanine [cytosol] + proton [cytosol] + hydrogenphosphate [cytosol] | several | - | (Q9W_RS15660 or Q9W_RS11530) or (Q9W_RS11540 or Q9W_RS15650) or (Q9W_RS11535 or Q9W_RS15665) or (Q9W_RS11960 or Q9W_RS10195 or Q9W_RS06700 or Q9W_RS15380 or Q9W_RS03455 or Q9W_RS17010 or Q9W_RS15565 or Q9W_RS15645 or Q9W_RS11555 or Q9W_RS05330) | -